Linoleate metabolism in Homo sapiens
Subsystem of model_modified (SysBioChalmers/EnzymeConstrained_humanModels), a genome-scale metabolic model of Homo sapiens. It holds 9 reactions and 10 genes.

1. HMR_2441, EC 1.11.1.9
   13(S)-HPODE + H+ + NADPH -> 13(S)-HODE + H2O + NADP+  (cytosol)
   Genes: PRDX6 or GPX4 or GPX1

2. HMR_2455, EC 1.14.14.1
   H+ + linoleate + NADPH + O2 -> 9(10)-EpOME + H2O + NADP+  (cytosol)
   Genes: CYP2D6 or CYP3A5 or CYP2E1 or CYP2J2 or CYP1B1

3. HMR_2459, EC 3.3.2.9, 3.3.2.10
   9(10)-EpOME + H2O <-> 9,10-hydroxyoctadec-12(Z)-enoate  (cytosol)
   Genes: EPHX2 or EPHX1
   Evidence: PMID 10933884

4. HMR_2456, EC 1.14.14.1
   H+ + linoleate + NADPH + O2 -> 9(10)-EpOME + H2O + NADP+  (endoplasmic reticulum)
   Genes: CYP2D6 or CYP3A5 or CYP2E1 or CYP2J2 or CYP1B1

5. HMR_2460, EC 3.3.2.9, 3.3.2.10
   9(10)-EpOME + H2O <-> 9,10-hydroxyoctadec-12(Z)-enoate  (endoplasmic reticulum)
   Genes: EPHX2 or EPHX1
   Evidence: PMID 10933884

6. Unspecific Monooxygenase (HMR_2457), EC 1.14.14.1
   H+ + linoleate + NADPH + O2 -> 12(13)-EpOME + H2O + NADP+  (cytosol)
   Genes: CYP2D6 or CYP3A5 or CYP2E1 or CYP2J2 or CYP1B1

7. HMR_2465, EC 3.3.2.9, 3.3.2.10
   12(13)-EpOME + H2O <-> 12,13-hydroxyoctadec-9(z)-enoate  (cytosol)
   Genes: EPHX2 or EPHX1
   Evidence: PMID 10933884

8. HMR_2458, EC 1.14.14.1
   H+ + linoleate + NADPH + O2 -> 12(13)-EpOME + H2O + NADP+  (endoplasmic reticulum)
   Genes: CYP2D6 or CYP3A5 or CYP2E1 or CYP2J2 or CYP1B1

9. HMR_2466, EC 3.3.2.9, 3.3.2.10
   12(13)-EpOME + H2O <-> 12,13-hydroxyoctadec-9(z)-enoate  (endoplasmic reticulum)
   Genes: EPHX2 or EPHX1
   Evidence: PMID 10933884

Genes: PRDX6, GPX4, GPX1, CYP2D6, CYP3A5, CYP2E1, CYP2J2, CYP1B1, EPHX2, EPHX1